Cardiolipin Biosynthesis CL(i-13:0/18:2(9Z,11Z)/i-17:0/a-13:0) (SMP0055137, PW056045)

Organism: Homo sapiens
Category: Disease

Summary:
Cardiolipin (CL) is an important component of the inner mitochondrial membrane where it constitutes about 20% of the total lipid composition. It is essential for the optimal function of numerous enzymes that are involved in mitochondrial energy metabolism. (Wikipedia) Cardiolipin biosynthesis occurs mainly in the mitochondria, but there also exists an alternative synthesis route for CDP-diacylglycerol that takes place in the endoplasmic reticulum. This second route may supplement this pathway. All membrane-localized enzymes are coloured dark green in the image. First, dihydroxyacetone phosphate (or glycerone phosphate) from glycolysis is used by the cytosolic enzyme glycerol-3-phosphate dehydrogenase [NAD(+)] to synthesize sn-glycerol 3-phosphate. Second, the mitochondrial outer membrane enzyme glycerol-3-phosphate acyltransferase esterifies an acyl-group to the sn-1 position of sn-glycerol 3-phosphate to form 1-acyl-sn-glycerol 3-phosphate (lysophosphatidic acid or LPA). Third, the enzyme 1-acyl-sn-glycerol-3-phosphate acyltransferase converts LPA into phosphatidic acid (PA or 1,2-diacyl-sn-glycerol 3-phosphate) by esterifying an acyl-group to the sn-2 position of the glycerol backbone. PA is then transferred to the inner mitochondrial membrane to continue cardiolipin synthesis. Fourth, magnesium-dependent phosphatidate cytidylyltransferase catalyzes the conversion of PA into CDP-diacylglycerol. Fifth, CDP-diacylglycerol--glycerol-3-phosphate 3-phosphatidyltransferase synthesizes phosphatidylglycerophosphate (PGP). Sixth, phosphatidylglycerophosphatase and protein-tyrosine phosphatase dephosphorylates PGP to form phosphatidylglycerol (PG). Last, cardiolipin synthase catalyzes the synthesis of cardiolipin by transferring a phosphatidyl group from a second CDP-diacylglycerol to PG. It requires a divalent metal cation cofactor. Newly synthesized cardiolipins undergo remodeling, a process carried out by the enzyme tafazzin. A mutated tafazzin gene disrupts this post-synthetic remodeling and causes Barth syndrome (BTHS), an X-linked human disease (PMID: 16973164). BTHS patients seem to lack acyl specificity and consequently, many potential cardiolipin species can exist (PMID: 16226238).

Steps:
1. NADH + Dihydroxyacetone phosphate + Hydrogen Ion => NAD + Glycerol 3-phosphate; catalysed by Glycerol-3-phosphate dehydrogenase [NAD(+)], cytoplasmic (GPD1)
2. Isotridecanoyl-CoA + Glycerol 3-phosphate => Coenzyme A + LPA(i-13:0/0:0); catalysed by Glycerol-3-phosphate acyltransferase 1, mitochondrial (GPAM)
3. LPA(i-13:0/0:0) + (9Z,11Z)-Octadecadienoyl-CoA => PA(i-13:0/18:2(9Z,11Z)) + Coenzyme A; catalysed by 1-acyl-sn-glycerol-3-phosphate acyltransferase epsilon (AGPAT5)
4. PA(i-13:0/18:2(9Z,11Z)) + Cytidine triphosphate => CDP-DG(i-13:0/18:2(9Z,11Z)) + Pyrophosphate; catalysed by Phosphatidate cytidylyltransferase 2 (CDS2); EC 2.7.7.41
5. CDP-DG(i-13:0/18:2(9Z,11Z)) + Glycerol 3-phosphate => Cytidine monophosphate + PGP(i-13:0/18:2(9Z,11Z)); catalysed by CDP-diacylglycerol--glycerol-3-phosphate 3-phosphatidyltransferase, mitochondrial (PGS1); EC 2.7.8.5
6. Water + PGP(i-13:0/18:2(9Z,11Z)) => PG(i-13:0/18:2(9Z,11Z)) + Phosphate; catalysed by Phosphatidylglycerophosphatase and protein-tyrosine phosphatase 1 (PTPMT1)
7. CDP-DG(i-17:0/a-13:0) + PG(i-13:0/18:2(9Z,11Z)) => Cytidine monophosphate + CL(i-13:0/18:2(9Z,11Z)/i-17:0/a-13:0); catalysed by Cardiolipin synthase (CRLS1)

Linked pathways:
Glycolysis via Dihydroxyacetone phosphate

Proteins:
Phosphatidate cytidylyltransferase 2 (CDS2, O95674); Cardiolipin synthase (CRLS1, Q9UJA2); CDP-diacylglycerol--glycerol-3-phosphate 3-phosphatidyltransferase, mitochondrial (PGS1, Q32NB8); Glycerol-3-phosphate acyltransferase 1, mitochondrial (GPAM, Q9HCL2); Glycerol-3-phosphate dehydrogenase [NAD(+)], cytoplasmic (GPD1, P21695); Phosphatidylglycerophosphatase and protein-tyrosine phosphatase 1 (PTPMT1, Q8WUK0); 1-acyl-sn-glycerol-3-phosphate acyltransferase epsilon (AGPAT5, Q9NUQ2)

Metabolites:
(9Z,11Z)-Octadecadienoyl-CoA; CDP-DG(i-13:0/18:2(9Z,11Z)); CDP-DG(i-17:0/a-13:0); CL(i-13:0/18:2(9Z,11Z)/i-17:0/a-13:0); Coenzyme A; Cytidine monophosphate; Cytidine triphosphate; Dihydroxyacetone phosphate; Glycerol 3-phosphate; Hydrogen Ion; Isotridecanoyl-CoA; LPA(i-13:0/0:0); NAD; NADH; PA(i-13:0/18:2(9Z,11Z)); PG(i-13:0/18:2(9Z,11Z)); PGP(i-13:0/18:2(9Z,11Z)); Phosphate; Pyrophosphate; Water

References:
PMID 16678169, PMID 21173190, PMID 22409430, PMID 18238778, PMID 16460752, PMID 24549054, PMID 7772607, PMID 14702039, PMID 17974005